Cardiolipin Biosynthesis CL(18:1(9Z)/18:1(9Z)/16:1(9Z)/18:0) (SMP0214605)

Organism: Homo sapiens
Category: Metabolic

Summary
Cardiolipin (CL) is an important component of the inner mitochondrial membrane where it constitutes about 20% of the total lipid composition. It is essential for the optimal function of numerous enzymes that are involved in mitochondrial energy metabolism (Wikipedia). Cardiolipin biosynthesis occurs mainly in the mitochondria, but there also exists an alternative synthesis route for CDP-diacylglycerol that takes place in the endoplasmic reticulum. This second route may supplement this pathway. All membrane-localized enzymes are coloured dark green in the image. First, dihydroxyacetone phosphate (or glycerone phosphate) from glycolysis is used by the cytosolic enzyme glycerol-3-phosphate dehydrogenase [NAD(+)] to synthesize sn-glycerol 3-phosphate. Second, the mitochondrial outer membrane enzyme glycerol-3-phosphate acyltransferase esterifies an acyl-group to the sn-1 position of sn-glycerol 3-phosphate to form 1-acyl-sn-glycerol 3-phosphate (lysophosphatidic acid or LPA). Third, the enzyme 1-acyl-sn-glycerol-3-phosphate acyltransferase converts LPA into phosphatidic acid (PA or 1,2-diacyl-sn-glycerol 3-phosphate) by esterifying an acyl-group to the sn-2 position of the glycerol backbone. PA is then transferred to the inner mitochondrial membrane to continue cardiolipin synthesis. Fourth, magnesium-dependent phosphatidate cytidylyltransferase catalyzes the conversion of PA into CDP-diacylglycerol. Fifth, CDP-diacylglycerol--glycerol-3-phosphate 3-phosphatidyltransferase synthesizes phosphatidylglycerophosphate (PGP). Sixth, phosphatidylglycerophosphatase and protein-tyrosine phosphatase dephosphorylates PGP to form phosphatidylglycerol (PG). Last, cardiolipin synthase catalyzes the synthesis of cardiolipin by transferring a phosphatidyl group from a second CDP-diacylglycerol to PG. It requires a divalent metal cation cofactor.

Reactions among these elements
1. Dihydroxyacetone phosphate + NADH => Glycerol 3-phosphate + NAD; catalysed by Glycerol-3-phosphate dehydrogenase [NAD(+)], cytoplasmic (GPD1)
2. Oleoyl-CoA + Glycerol 3-phosphate => Coenzyme A + LysoPA(18:1(9Z)/0:0); catalysed by Glycerol-3-phosphate acyltransferase (GPAM), glycerol-3-phosphate acyltransferase
3. LysoPA(18:1(9Z)/0:0) + Oleoyl-CoA => PA(18:1(9Z)/18:1(9Z)) + Coenzyme A; catalysed by 1-Acyl-sn-glycerol-3-phosphate acyltransferase epsilon (AGPAT5)
4. Cytidine triphosphate + PA(18:1(9Z)/18:1(9Z)) => Pyrophosphate + CDP-DG(18:1(9Z)/18:1(9Z)); catalysed by Phosphatidate cytidylyltransferase 2 (CDS2)
5. CDP-DG(18:1(9Z)/18:1(9Z)) + Glycerol 3-phosphate => PGP(18:1(9Z)/18:1(9Z)) + Cytidine monophosphate; catalysed by CDP-diacylglycerol--glycerol-3-phosphate 3-phosphatidyltransferase, mitochondrial (PGS1)

Proteins
Glycerol-3-phosphate dehydrogenase [NAD(+)], cytoplasmic (GPD1, P21695); 1-Acyl-sn-glycerol-3-phosphate acyltransferase epsilon (AGPAT5, Q9NUQ2); Phosphatidate cytidylyltransferase 2 (CDS2, O95674); CDP-diacylglycerol--glycerol-3-phosphate 3-phosphatidyltransferase, mitochondrial (PGS1, Q32NB8); Phosphatidylglycerophosphatase and protein-tyrosine phosphatase 1 (PTPMT1, Q8WUK0); Cardiolipin synthase (CRLS1, Q9UJA2); Glycerol-3-phosphate acyltransferase

Genes in the diagram
GPAM

Metabolites
CDP-DG(16:1(9Z)/18:0); CDP-DG(18:1(9Z)/18:1(9Z)); Coenzyme A; Cytidine monophosphate; Cytidine triphosphate; Dihydroxyacetone phosphate; Glycerol 3-phosphate; Hydrogen Ion; LysoPA(18:1(9Z)/0:0); NAD; NADH; Oleoyl-CoA; PA(18:1(9Z)/18:1(9Z)); PG(16:0/16:0); PGP(18:1(9Z)/18:1(9Z)); Phosphate; Pyrophosphate; Water

References
PMID 16678169, PMID 21173190, PMID 22409430, PMID 16460752, PMID 24549054, PMID 7772607, PMID 14702039, PMID 17974005